AGORA2 Salmonella enterica subsp enterica serovar Bareilly str 07 0873: ROS detoxification
Organism: Salmonella enterica subsp enterica serovar Bareilly str 07 0873
3 reactions and 9 genes.

1. Superoxide Dismutase (SPODM), EC 1.15.1.1
   2 H+ + 2 superoxide → Hydrogen peroxide + O2  (cytosol)
   Genes: L091_RS0118315 or (L091_RS0107450 or WP_000007299.1) or L091_RS0107495 or WP_000122632.1

2. hydrogen peroxide reductase (thioredoxin) (THIORDXi), EC 1.11.1.7
   Hydrogen peroxide + Reduced thioredoxin → 2 H2O + Oxidized thioredoxin  (cytosol)
   Genes: L091_RS0116215

3. Hydrogen-Peroxide:Hydrogen-Peroxide Oxidoreductase Ec:1.11.1.6 (r0010)
   2 Hydrogen peroxide → 2 H2O + O2  (cytosol)
   Genes: (WP_000019102.1 or L091_RS0106655 or L091_RS0118050) or (L091_RS0118050 or WP_000019102.1 or L091_RS0106655)